# Phospholipid Biosynthesis CL(22:1(13Z)/25:0/22:1(13Z)/25:0) (PW755471)

Organism: Escherichia coli
Category: Metabolic

## Summary
Phospholipids are membrane components in E. coli. The major phospholipids of E. coli are phosphatidylethanolamine, phosphatidylglycerol and cardiolipin. All phospholipids contain sn-glycerol-3-phosphate esterified with fatty acids at the sn-1 and sn-2 positions. The reaction starts from a glycerone phosphate (dihydroxyacetone phosphate) produced in glycolysis. The glycerone phosphate is transformed to a sn-glycerol 3-phosphate (glycerol 3 phosphate) by NADPH driven glycerol-3-phosphate dehydrogenase. Sn-glycerol 3-phosphate is transformed to a 1-acyl-sn-glycerol 3-phosphate(1-oleyl-2-lyso-phosphatidate , 1-palmitoylglycerol 3-phosphate , 1-stearoyl-sn-glycerol 3-phosphate). This can be achieve by a sn-glycerol-3-phosphate 1-0-acyltransferase that interacts either with a long-chain acyl-CoA or with an acyl-[acp]. The 1-acyl-sn-glycerol 3-phosphate is transformed into a 1,2-diacyl-sn-glycerol 3-phosphate through a 1-acylglycerol-3-phosphate O-acyltransferase. This compound is then converted into a CPD-diacylglycerol through a CTP (phosphatidate cytididyltransferase. CPD-diacylglycerol can be transformed either to a L-1-phosphatidylserine or a L-1-phosphatidylglycerol-phosphate through a phosphatidylserine synthase or a phosphatidylglycerophosphate synthase respectively. The L-1-phosphatidylserine transforms into L-1-phosphatidylethanolamine through a phosphatidylserine decarboxylase, o the other hand L-1-phosphatidylglycerol-phosphate gets transformed into a L-1-phosphatidyl-glycerol through a phosphatidylglycerophosphatase. These 2 products combines produce a cardiolipin and a ethanolamine. The L-1 phosphatidyl-glycerol can also interact with cardiolipin synthase resulting in a glycerol and a cardiolipin.

## Proteins
Glycerol-3-phosphate dehydrogenase [NAD(P)+] (gpsA, P0A6S7); Glycerol-3-phosphate acyltransferase (plsB, P0A7A7); 1-acyl-sn-glycerol-3-phosphate acyltransferase (plsC, P26647); Phosphatidate cytidylyltransferase (cdsA, P0ABG1); CDP-diacylglycerol--serine O-phosphatidyltransferase (pssA, P23830); Phosphatidylserine decarboxylase proenzyme (psd, P0A8K1); CDP-diacylglycerol--glycerol-3-phosphate 3-phosphatidyltransferase (pgsA, P0ABF8); Phosphatidylglycerophosphatase B (pgpB, P0A924); Phosphatidylglycerophosphatase A (pgpA, P18200); Cardiolipin synthase C (clsC, P75919)

## Metabolites
Carbon dioxide; CDP-DG(22:1(13Z)/25:0); Coenzyme A; Cytidine monophosphate; Cytidine triphosphate; Dihydroxyacetone phosphate; Ethanolamine; Glycerol 3-phosphate; Hydrogen Ion; L-Serine; LysoPA(22:1(13Z)/0:0); NADP; NADPH; Phosphate; Pyrophosphate; Water

## Reactions among these elements
1. Dihydroxyacetone phosphate + Hydrogen Ion + NADPH => NADP + Glycerol 3-phosphate; enzyme: glycerol-3-phosphate dehydrogenase (aerobic) (gpsA)

## References
PMID 26443744